The Consensus Genome-Scale Metabolic Model of Yeast (hongzhonglu/digital_cell_course): Tyrosine metabolism
Organism: Saccharomyces cerevisiae S288C
10 reactions and 7 genes.

1. aldehyde dehydrogenase (tryptophol, NAD) (r_0186), EC 1.1.1.-, 1.1.1.1, 1.1.1.284
   H+ + indol-3-ylacetaldehyde + NADH → NAD + tryptophol  (cytoplasm)
   Genes: ADH5 [YBR145W] or SFA1 [YDL168W] or ADH1 [YOL086C]
   Evidence: PMID 12702265
   KEGG R02679; MetaNetX MNXR95724

2. aldehyde dehydrogenase (tryptophol, NAD) (r_0187), EC 1.1.1.1
   H+ + indol-3-ylacetaldehyde + NADH → NAD + tryptophol  (mitochondrion)
   Genes: ADH4 [YGL256W] or ADH3 [YMR083W]
   Evidence: PMID 12499363
   KEGG R02679; MetaNetX MNXR95724

3. formaldehyde dehydrogenase (r_0443), EC 1.1.1.-, 1.1.1.1, 1.1.1.284
   formaldehyde + glutathione + NAD → H+ + NADH + S-formylglutathione  (cytoplasm)
   Genes: SFA1 [YDL168W]
   MetaNetX MNXR99236

4. tyrosine transaminase (r_1063), EC 2.6.1.39, 2.6.1.57
   3-(4-hydroxyphenyl)pyruvate + L-glutamate ⇌ 2-oxoglutarate + L-tyrosine  (cytoplasm)
   Genes: ARO8 [YGL202W]
   Evidence: PMID 9491082, 9491083
   KEGG R00734; MetaNetX MNXR105000

5. tyrosine transaminase (r_1065), EC 2.6.1.1
   3-(4-hydroxyphenyl)pyruvate + L-glutamate → 2-oxoglutarate + L-tyrosine  (peroxisome)
   Genes: AAT2 [YLR027C]
   KEGG R00734; MetaNetX MNXR105000

6. acid phosphatase / phosphotransferase (r_4368)
   H2O + O(4)-phospho-L-tyrosine → L-tyrosine + phosphate  (cytoplasm)
   MetaNetX MNXR104998
   Note: added after the Biolog update (PR #149); rhea:30863;O(4)-phospho-L-tyrosine_P Source

7. 4-Hydroxyphenylpyruvate:oxygen oxidoreductase (hydroxylating,decarboxylating) (r_4485), EC 1.13.11.27
   3-(4-hydroxyphenyl)pyruvate + oxygen → CO2 + homogentisate  (cytoplasm)
   KEGG R02521; MetaNetX MNXR94843
   Note: added after the Biolog update (PR #149); rhea:16189;L-tyrosine_N Source

8. Homogentisate:oxygen 1,2-oxidoreductase (decyclizing) (r_4486), EC 1.13.11.5
   oxygen + homogentisate → H+ + 4-maleylacetoacetate  (cytoplasm)
   KEGG R02519; MetaNetX MNXR100628
   Note: added after the Biolog update (PR #149); rhea:15449;L-tyrosine_N Source

9. 4-Maleylacetoacetate cis-trans-isomerase (r_4487), EC 5.2.1.2
   4-maleylacetoacetate → 4-fumarylacetoacetate  (cytoplasm)
   KEGG R03181; MetaNetX MNXR101325
   Note: added after the Biolog update (PR #149); rhea:14817;L-tyrosine_N Source

10. 4-fumarylacetoacetate fumarylhydrolase (r_4488), EC 3.7.1.2
   H2O + 4-fumarylacetoacetate → fumarate + H+ + acetoacetate  (cytoplasm)
   KEGG R01364; MetaNetX MNXR99706
   Note: added after the Biolog update (PR #149); rhea:10244;L-tyrosine_N Source